Polycyclic aromatic hydrocarbon degradation in Streptococcus pneumoniae TIGR4
Subsystem of 170187.11 (emmamglass/PATHGENN), a genome-scale metabolic model of Streptococcus pneumoniae TIGR4. It holds 4 reactions and 1 gene.
The model file names no subsystems; reactions are grouped by the subsystem or pathway that their identifiers have in BiGG, VMH, KEGG or MetaCyc, so a group may be only a fragment of its pathway.
The model names genes by KEGG entries, such as pbm:CL52_14600. These are probably homologs, not this organism's own genes.

- Anthracene + NADH + O2 + H+ => cis-1,2-Anthracenediol + NAD in the cytosol. anthracene,NADH:oxygen oxidoreductase (1,2-hydroxylating) (EC 1.14.12.12), encoded by pbm:CL52_14600.
- Benzpyrene + NADH + O2 + H+ => Benzo[a]pyrene-cis-9,10-dihydrodiol + NAD in the cytosol. R09159 (EC 1.14.12.12), encoded by pbm:CL52_14600.
- Fluorene + NADH + O2 + H+ => (+)-(1R,2S)-cis-3,4-Dihydroxy-3,4-dihyd + NAD in the cytosol. rxn11655 (EC 1.14.12.12), encoded by pbm:CL52_14600.
- NADH + O2 + H+ + Fluorene => 9-Fluorenol + H2O + NAD in the cytosol. Fluorene,Nadh:Oxygen Oxidoreductase (EC 1.14.-.-, 1.14.12.-, 1.14.12.12), encoded by pbm:CL52_14600.